Starch and sucrose metabolism - Enterobacter hormaechei subsp. xiangfangensis
KEGG pathway exf00500
Organism: Enterobacter hormaechei subsp. xiangfangensis (Prokaryotes > Bacteria > Enterobacteria > Enterobacter)
Genes are placed on KEGG's reference pathway by orthology. The organism may not use every step.
Class: Metabolism > Carbohydrate metabolism

[Trehalose biosynthesis, D-glucose-1P => trehalose (module M00565, complete in this genome)]
Step 1: D-Glucose 1-phosphate => ADP-glucose. ATP + D-Glucose 1-phosphate <=> Diphosphate + ADP-glucose (R00948, EC 2.7.7.27). Catalysed by glucose-1-phosphate adenylyltransferase: BFV63_20585.
Step 2: ADP-glucose => Amylose. ADP-glucose + Amylose <=> ADP + Amylose (R02421, EC 2.4.1.21). Catalysed by starch synthase: BFV63_20580.
Step 3: Amylose <=> Starch (R02110, EC 2.4.1.18). Catalysed by 1,4-alpha-glucan branching enzyme: BFV63_20595.
Step 4: Starch => Maltodextrin. Starch + n H2O <=> (n+1) Maltodextrin (R11261, EC 3.2.1.68). Catalysed by isoamylase: BFV63_11195.
Step 5: Maltodextrin <=> 1-alpha-D-[(1->4)-alpha-D-Glucosyl](n-1)-alpha-D-glucopyranoside (R01824, EC 5.4.99.15). Catalysed by (1->4)-alpha-D-glucan 1-alpha-D-glucosylmutase: BFV63_11200.
Step 6: 1-alpha-D-[(1->4)-alpha-D-Glucosyl](n-1)-alpha-D-glucopyranoside => alpha,alpha-Trehalose. 1-alpha-D-[(1->4)-alpha-D-Glucosyl](n-1)-alpha-D-glucopyranoside + H2O <=> alpha,alpha-Trehalose + Maltodextrin (R11256, EC 3.2.1.141). Catalysed by maltooligosyltrehalose trehalohydrolase: BFV63_11205.

[Glycogen degradation, glycogen => glucose-6P (module M00855, complete in this genome)]
Step 1: Starch => D-Glucose 1-phosphate. Starch + Orthophosphate <=> Amylose + D-Glucose 1-phosphate (R02111, EC 2.4.1.1). Catalysed by glycogen phosphorylase: BFV63_20540, BFV63_20575; 4-alpha-glucanotransferase: BFV63_20535; glycogen debranching enzyme: BFV63_20590.
Step 2: D-Glucose 1-phosphate <=> D-Glucose 6-phosphate (R08639, EC 5.4.2.2). Catalysed by phosphoglucomutase: BFV63_06295.

[Further reactions]
* D-Glucose 1-phosphate => UDP-glucose. UTP + D-Glucose 1-phosphate <=> Diphosphate + UDP-glucose (R00289, EC 2.7.7.9). Catalysed by UTP--glucose-1-phosphate uridylyltransferase: BFV63_12415, BFV63_14260.
* D-Glucose => D-Glucose 6-phosphate. ATP + D-Glucose <=> ADP + D-Glucose 6-phosphate (R00299, EC 2.7.1.2). Catalysed by glucokinase: BFV63_15490.
* alpha,alpha-Trehalose => D-Glucose. alpha,alpha-Trehalose + H2O <=> 2 D-Glucose (R00010, EC 3.2.1.28). Catalysed by alpha,alpha-trehalase: BFV63_12925, BFV63_20965.
* beta-D-Glucose 1-phosphate <=> D-Glucose 6-phosphate (R11310, EC 5.4.2.6). Catalysed by beta-phosphoglucomutase: BFV63_12015.
* D-Glucose 6-phosphate <=> D-Fructose 6-phosphate (R00771, EC 5.3.1.9). Catalysed by glucose-6-phosphate isomerase: BFV63_01435.
* UDP-glucose + D-Glucose 6-phosphate => alpha,alpha'-Trehalose 6-phosphate. UDP-glucose + alpha-D-Glucose 6-phosphate <=> UDP + alpha,alpha'-Trehalose 6-phosphate (R02737, EC 2.4.1.15). Catalysed by trehalose 6-phosphate synthase: BFV63_13585.
* alpha,alpha'-Trehalose 6-phosphate => D-Glucose + D-Glucose 6-phosphate. H2O + alpha,alpha'-Trehalose 6-phosphate <=> D-Glucose + D-Glucose 6-phosphate (R00837, EC 3.2.1.122, 3.2.1.93). Catalysed by trehalose-6-phosphate hydrolase: BFV63_02435; maltose-6'-phosphate glucosidase: BFV63_00100, BFV63_16045.
* alpha,alpha'-Trehalose 6-phosphate => alpha,alpha-Trehalose. alpha,alpha'-Trehalose 6-phosphate + H2O <=> alpha,alpha-Trehalose + Orthophosphate (R02778, EC 3.1.3.12). Catalysed by trehalose 6-phosphate phosphatase: BFV63_13590.
* alpha,alpha-Trehalose => alpha,alpha'-Trehalose 6-phosphate. alpha,alpha-Trehalose + Protein N(pi)-phospho-L-histidine <=> alpha,alpha'-Trehalose 6-phosphate + Protein histidine (R02780, EC 2.7.1.201). Catalysed by sugar PTS system EIIA component: BFV63_15630; trehalose PTS system EIIBC or EIIBCA component: BFV63_02440.
* Cellobiose => D-Glucose. Cellobiose + H2O <=> 2 D-Glucose (R00306, EC 3.2.1.21). Catalysed by beta-glucosidase: BFV63_14650.
* Cellobiose => 6-Phospho-beta-D-glucosyl-(1,4)-D-glucose. Protein N(pi)-phospho-L-histidine + Cellobiose <=> Protein histidine + 6-Phospho-beta-D-glucosyl-(1,4)-D-glucose (R11172, EC 2.7.1.205). Catalysed by cellobiose PTS system EIIA component: BFV63_00230, BFV63_01260, BFV63_09095, BFV63_11055; cellobiose PTS system EIIB component: BFV63_00245, BFV63_01265, BFV63_09085, BFV63_11045; cellobiose PTS system EIIC component: BFV63_00240, BFV63_03090, BFV63_06905, BFV63_09090, BFV63_11040, BFV63_11050, BFV63_15815, BFV63_17835.
* 6-Phospho-beta-D-glucosyl-(1,4)-D-glucose => D-Glucose 6-phosphate + D-Glucose. 6-Phospho-beta-D-glucosyl-(1,4)-D-glucose + H2O <=> D-Glucose + D-Glucose 6-phosphate (R00839, EC 3.2.1.86). Catalysed by 6-phospho-beta-glucosidase: BFV63_09105; 6-phospho-beta-glucosidase: BFV63_00235, BFV63_06900, BFV63_11025, BFV63_15845, BFV63_17280, BFV63_17830, BFV63_18130.
* Cellodextrin => Cellobiose + D-Glucose. Cellodextrin + (n-2) H2O <=> (n-2) D-Glucose + Cellobiose (R02887, EC 3.2.1.21). Catalysed by beta-glucosidase: BFV63_14650.
* Starch <=> Dextrin + Maltose (R02112, EC 3.2.1.1). Catalysed by alpha-amylase: BFV63_13795, BFV63_21205; maltose alpha-D-glucosyltransferase / alpha-amylase: BFV63_17975.
* Maltose => D-Glucose. Maltose + H2O <=> 2 D-Glucose (R00028, EC 3.2.1.20). Catalysed by alpha-glucosidase: BFV63_04750, BFV63_06925.
* Maltose <=> alpha,alpha-Trehalose (R01557, EC 5.4.99.16). Catalysed by maltose alpha-D-glucosyltransferase / alpha-amylase: BFV63_17975.
* Maltose => Maltose 6'-phosphate. Protein N(pi)-phospho-L-histidine + Maltose <=> Protein histidine + Maltose 6'-phosphate (R04111, EC 2.7.1.208). Catalysed by alpha-glucoside PTS system EIICB component: BFV63_00095; sugar PTS system EIIA component: BFV63_15630; maltose/glucose PTS system EIICB component: BFV63_16040, BFV63_17555, BFV63_19255.
* Maltose 6'-phosphate => D-Glucose + D-Glucose 6-phosphate. H2O + Maltose 6'-phosphate <=> D-Glucose + D-Glucose 6-phosphate (R00838, EC 3.2.1.122). Catalysed by maltose-6'-phosphate glucosidase: BFV63_00100, BFV63_16045.
* Maltose => D-Glucose + Amylose. Amylose + n D-Glucose <=> n Maltose (R05196, EC 2.4.1.25). Catalysed by 4-alpha-glucanotransferase: BFV63_20535.
* Maltodextrin => Maltose. Maltodextrin + H2O <=> Maltose (R11262, EC 3.2.1.1). Catalysed by alpha-amylase: BFV63_13795, BFV63_21205; maltose alpha-D-glucosyltransferase / alpha-amylase: BFV63_17975.
* Sucrose => D-Glucose + D-Fructose. Sucrose + H2O <=> D-Fructose + D-Glucose (R00801, EC 3.2.1.20, 3.2.1.26). Catalysed by alpha-glucosidase: BFV63_04750, BFV63_06925; beta-fructofuranosidase: BFV63_11275.
* D-Fructose => D-Fructose 6-phosphate. ATP + D-Fructose <=> ADP + D-Fructose 6-phosphate (R00760, EC 2.7.1.4). Catalysed by fructokinase: BFV63_04715, BFV63_11060, BFV63_11290.
* Sucrose => Sucrose 6-phosphate. Sucrose + Protein N(pi)-phospho-L-histidine <=> Sucrose 6-phosphate + Protein histidine (R00811, EC 2.7.1.211). Catalysed by sucrose PTS system EIIBCA or EIIBC component: BFV63_11280, BFV63_16200.
* Sucrose 6-phosphate => D-Fructose + D-Glucose 6-phosphate. Sucrose 6-phosphate + H2O <=> D-Fructose + D-Glucose 6-phosphate (R03921, EC 3.2.1.26). Catalysed by beta-fructofuranosidase: BFV63_11275.
* UDP-glucose => Cellulose. UDP-glucose + Cellulose <=> UDP + Cellulose (R02889, EC 2.4.1.12). Catalysed by cellulose synthase (UDP-forming): bcsA (BFV63_21055).
* beta-D-Glucoside => D-Glucose. beta-D-Glucoside + H2O <=> D-Glucose + ROH (R03527, EC 3.2.1.21). Catalysed by beta-glucosidase: BFV63_14650.

[Compounds on the reference map, across all species]
UDP-glucose; D-Glucose; D-Fructose 6-phosphate; Sucrose; D-Glucose 6-phosphate; D-Fructose; D-Glucose 1-phosphate; Cellobiose; Maltose; Isomaltose; Starch; Dextran; GDP-glucose; ADP-glucose; CDP-glucose; beta-D-Glucose 1-phosphate; alpha,alpha'-Trehalose 6-phosphate; Amylose; Dextrin; Cellulose; beta-D-Glucoside; 1,3-beta-D-Glucan; Cyclomaltodextrin; alpha,alpha-Trehalose; alpha-D-Glucose 1,6-bisphosphate; Levanbiose; Cellodextrin; Maltodextrin; Sucrose 6'-phosphate; Maltose 6'-phosphate; (2,1-beta-D-Fructosyl)n; 6-Phospho-beta-D-glucosyl-(1,4)-D-glucose; 3-Ketosucrose; Levan; 1-alpha-D-[(1->4)-alpha-D-Glucosyl](n-1)-alpha-D-glucopyranoside; Sucrose 6-phosphate; alpha-Maltose 1-phosphate

[Modules complete in this genome]
* Trehalose biosynthesis, D-glucose-1P => trehalose (M00565)
* Glycogen degradation, glycogen => glucose-6P (M00855)
* Glycogen biosynthesis, glucose-1P => glycogen/starch (M00854)

[Related pathways]
* Glycolysis / Gluconeogenesis; Mycolic acid biosynthesis; Amino sugar and nucleotide sugar metabolism
